Reactions with no subsystem in an organism or community that the file does not name (part 1 of 3)
Subsystem of Pseudomonas_E_yamanorum_MAG_01_testmultiplegenomes (TheMEMOLab/SalmonMicrobialGenomeAtlas_SMGA), a genome-scale metabolic model of an organism or community that the file does not name. It holds 265 reactions and 150 genes.

- 4 H+ + O2 + 4 Ferrocytochrome c-553 -> 2 H2O + 4 Ferricytochrome c-553 in the cytosol. Ferrocytochrome c oxygen oxidoreductase (EC 1.7.2.1, 1.9.3.1), encoded by Pseudomonas_E_yamanorum_MAG_01__testmultiplegenomes.RAST.CDS.2817.
- H+ + Hydrogen peroxide + NADH -> 2 H2O + NAD+ in the cytosol. NADH hydrogen peroxide oxidoreductase (EC 1.11.1.1), encoded by Pseudomonas_E_yamanorum_MAG_01__testmultiplegenomes.RAST.CDS.2560 or Pseudomonas_E_yamanorum_MAG_01__testmultiplegenomes.RAST.CDS.2561.
- ATP + H+ + Diphosphate <-> ADP + Inorganic triphosphate in the cytosol. polyphosphate kinase (EC 2.7.4.1), encoded by Pseudomonas_E_yamanorum_MAG_01__testmultiplegenomes.RAST.CDS.1482.
- AMP + Inorganic triphosphate <-> ADP + Diphosphate in the cytosol. adenylate kinase Inorganic triphosphate, encoded by Pseudomonas_E_yamanorum_MAG_01__testmultiplegenomes.RAST.CDS.691.
- 2 ATP + Reduced-Flavoproteins + 2 Cbi(II) <-> 3 H+ + 2 Inorganic triphosphate + 2 Adenosyl cobinamide + Oxidized-Flavoproteins in the cytosol. R_rxn42230 (EC 2.5.1.17), encoded by Pseudomonas_E_yamanorum_MAG_01__testmultiplegenomes.RAST.CDS.601 or Pseudomonas_E_yamanorum_MAG_01__testmultiplegenomes.RAST.CDS.289.
- H2O + Acetamide -> Ammonium + Acetate in the cytosol. Acetamide amidohydrolase (EC 3.5.1.4), encoded by Pseudomonas_E_yamanorum_MAG_01__testmultiplegenomes.RAST.CDS.1083.
- O2 + L-Malate -> Hydrogen peroxide + Oxaloacetate in the cytosol. S Malate oxygen oxidoreductase (EC 1.1.3.3), encoded by Pseudomonas_E_yamanorum_MAG_01__testmultiplegenomes.RAST.CDS.1497 or Pseudomonas_E_yamanorum_MAG_01__testmultiplegenomes.RAST.CDS.2836.
- t3hasp <-> Ammonium + Oxaloacetate in the cytosol. threo 3 hydroxy L aspartate ammonia lyase (EC 4.3.1.16), encoded by Pseudomonas_E_yamanorum_MAG_01__testmultiplegenomes.RAST.CDS.1047.
- D-Glucose 6-phosphate <-> D-Fructose 6-phosphate in the cytosol. D glucose 6 phosphate aldose ketose isomerase (EC 5.3.1.9), encoded by Pseudomonas_E_yamanorum_MAG_01__testmultiplegenomes.RAST.CDS.2342.
- D-Mannose 6-phosphate <-> D-Fructose 6-phosphate in the cytosol. D mannose 6 phosphate aldose ketose isomerase (EC 5.3.1.8), encoded by Pseudomonas_E_yamanorum_MAG_01__testmultiplegenomes.RAST.CDS.2675 or Pseudomonas_E_yamanorum_MAG_01__testmultiplegenomes.RAST.CDS.3023 or Pseudomonas_E_yamanorum_MAG_01__testmultiplegenomes.RAST.CDS.454 or Pseudomonas_E_yamanorum_MAG_01__testmultiplegenomes.RAST.CDS.1615.
- NAD+ + 3-Hydroxy-2-methylpropanoate <-> H+ + NADH + 2-Methyl-3-oxopropanoate in the cytosol. 3 Hydroxy 2 methylpropanoate NAD plus oxidoreductase (EC 1.1.1.31), encoded by Pseudomonas_E_yamanorum_MAG_01__testmultiplegenomes.RAST.CDS.1016.
- NAD+ + CoA + 2-Methyl-3-oxopropanoate <-> CO2 + NADH + Propanoyl-CoA in the cytosol. 2 Methyl 3 oxopropanoate NAD plus oxidoreductase CoA propanoylating (EC 1.2.1.27), encoded by Pseudomonas_E_yamanorum_MAG_01__testmultiplegenomes.RAST.CDS.1017 or Pseudomonas_E_yamanorum_MAG_01__testmultiplegenomes.RAST.CDS.1015.
- O2 + 2 Isobutyryl-CoA -> 2 H2O + 2 2-Methylprop-2-enoyl-CoA in the cytosol. 2 Methylpropanoyl CoA oxygen 2 3 oxidoreductase (EC 1.3.99.2), encoded by Pseudomonas_E_yamanorum_MAG_01__testmultiplegenomes.RAST.CDS.2464.
- O2 + 2 2-Methylbutanoyl-CoA -> 2 H2O + 2 Trans-2-Methylbut-2-enoyl-CoA in the cytosol. S 2 methylbutanoyl CoA oxygen 2 3 oxidoreductase (EC 1.3.99.2), encoded by Pseudomonas_E_yamanorum_MAG_01__testmultiplegenomes.RAST.CDS.2464.
- O-Succinylbenzoyl-CoA -> CoA + 1,4-Dihydroxy-2-naphthoate in the cytosol. O Succinylbenzoyl CoA 1 4 dihydroxy 2 naphthoate lyase (EC 4.1.3.36), encoded by unknown gene.
- ATP + H2O + Selenomethionine -> H+ + Phosphate + Diphosphate + Se-Adenosylselenomethionine in the cytosol. ATP L selenomethione S adenosyltransferase (EC 2.5.1.6), encoded by Pseudomonas_E_yamanorum_MAG_01__testmultiplegenomes.RAST.CDS.391.
- NADP+ + gdprmn <-> H+ + NADPH + gdpormn in the cytosol. dTDP 6 deoxy L mannose NADP plus 4 oxidoreductase (EC 1.1.1.133), encoded by Pseudomonas_E_yamanorum_MAG_01__testmultiplegenomes.RAST.CDS.2867.
- ATP + Ammonium + Undecaprenyl-diphospho-N-acetylmuramoyl-(N-acetylglucosamine)-L-alanyl-D-glutamyl-L-lysyl-D-alanyl-D-alanine -> H+ + ADP + Phosphate + Undecaprenyl-diphospho-N-acetylmuramoyl-(N-acetylglucosamine)-L-alanyl-D-glutaminyl-L-lysyl-D-alanyl-D-alanine in the cytosol. Undecaprenyl diphospho N acetylmuramoyl N acetylglucosamine (EC 6.3.1.2), encoded by Pseudomonas_E_yamanorum_MAG_01__testmultiplegenomes.RAST.CDS.3445.
- ATP + Ammonium + Undecaprenyl-diphospho-N-acetylmuramoyl-(N-acetylglucosamine)-L-ala-D-glu-meso-2,6-diaminopimeloyl-D-ala-D-ala -> H+ + ADP + Phosphate + Undecaprenyl-diphospho-N-acetylmuramoyl-(N-acetylglucosamine)-L-alanyl-D-glutaminyl-meso-2,6-diaminopimeloyl-D-alanyl-D-alanine in the cytosol. Undecaprenyl diphospho N acetylmuramoyl N acetylglucosamine (EC 6.3.1.2), encoded by Pseudomonas_E_yamanorum_MAG_01__testmultiplegenomes.RAST.CDS.3445.
- ATP + 2-Deoxy-5-keto-D-gluconic acid -> H+ + ADP + 2-Deoxy-5-keto-D-gluconic acid 6-phosphate in the cytosol. ATP 5 dehydro 2 deoxy D gluconate 6 phosphotransferase, encoded by Pseudomonas_E_yamanorum_MAG_01__testmultiplegenomes.RAST.CDS.2045.
- 2 O2 + NADH + 2 Nitric oxide -> H+ + NAD+ + 2 Nitrate in the cytosol. nitric oxide NADPH2 oxygen oxidoreductase (EC 1.14.12.17), encoded by Pseudomonas_E_yamanorum_MAG_01__testmultiplegenomes.RAST.CDS.1147.
- 2 O2 + NADPH + 2 Nitric oxide -> H+ + NADP+ + 2 Nitrate in the cytosol. nitric oxide NADPH2 oxygen oxidoreductase (EC 1.14.12.17), encoded by Pseudomonas_E_yamanorum_MAG_01__testmultiplegenomes.RAST.CDS.1147.
- S-Adenosyl-L-methionine + Trans-Aconitate <-> S-Adenosyl-L-homocysteine + E-3-carboxy-2-pentenedioate 6-methyl ester in the cytosol. S adenosyl L methionine E prop 1 ene 1 2 3 tricarboxylate 2 O methyltransferase (EC 2.1.1.144), encoded by Pseudomonas_E_yamanorum_MAG_01__testmultiplegenomes.RAST.CDS.1777.
- H2O + 5-Hydroxyisourate -> H+ + CO2 + alltn_R in the cytosol. R06063, encoded by unknown gene.
- H2O + 5-Hydroxyisourate -> H+ + CO2 + Allantoin in the cytosol. R06064, encoded by unknown gene.
- H+ + 2-Oxoglutarate + Isochorismate -> CO2 + Pyruvate + 2-Succinyl-6-hydroxy-2,4-cyclohexadiene-1-carboxylate in the cytosol. menaquinone biosynthesis protein related (EC 2.5.1.64, 4.1.1.71, 4.1.3.-), encoded by unknown gene.
- Pyruvate + CTP -> H+ + Phosphoenolpyruvate + CDP in the cytosol. CTP pyruvate 2 O phosphotransferase (EC 2.7.1.40), encoded by Pseudomonas_E_yamanorum_MAG_01__testmultiplegenomes.RAST.CDS.1278.
- Pyruvate + UTP -> H+ + UDP + Phosphoenolpyruvate in the cytosol. UTP pyruvate 2 O phosphotransferase (EC 2.7.1.40), encoded by Pseudomonas_E_yamanorum_MAG_01__testmultiplegenomes.RAST.CDS.1278.
- Pyruvate + D Arabinose -> 3-Deoxy-D-manno-2-octulosonate in the cytosol. 3 deoxy D manno octulosonate D arabinose lyase pyruvate forming (EC 4.1.2.23), encoded by unknown gene.
- ATP + CoA + Fatty acid (Iso-C14:0) -> Diphosphate + AMP + itdcoa in the cytosol. FACOAL140ISO (EC 6.2.1.3), encoded by Pseudomonas_E_yamanorum_MAG_01__testmultiplegenomes.RAST.CDS.3373 or Pseudomonas_E_yamanorum_MAG_01__testmultiplegenomes.RAST.CDS.215 or Pseudomonas_E_yamanorum_MAG_01__testmultiplegenomes.RAST.CDS.731 or Pseudomonas_E_yamanorum_MAG_01__testmultiplegenomes.RAST.CDS.2186 or Pseudomonas_E_yamanorum_MAG_01__testmultiplegenomes.RAST.CDS.2022 or Pseudomonas_E_yamanorum_MAG_01__testmultiplegenomes.RAST.CDS.3043.
- Glycerol 3-phosphate + itdcoa -> CoA + 1itdecg3p in the cytosol. isotetradecanoyl glycerol 3 phosphate O acyltransferase (EC 2.3.1.15), encoded by Pseudomonas_E_yamanorum_MAG_01__testmultiplegenomes.RAST.CDS.570.
- ATP + CoA + Fatty acid (Anteiso-C15:0) -> Diphosphate + AMP + aipdcoa in the cytosol. FACOAL150anteiso (EC 6.2.1.3), encoded by Pseudomonas_E_yamanorum_MAG_01__testmultiplegenomes.RAST.CDS.2186 or Pseudomonas_E_yamanorum_MAG_01__testmultiplegenomes.RAST.CDS.2022 or Pseudomonas_E_yamanorum_MAG_01__testmultiplegenomes.RAST.CDS.3043 or Pseudomonas_E_yamanorum_MAG_01__testmultiplegenomes.RAST.CDS.3373 or Pseudomonas_E_yamanorum_MAG_01__testmultiplegenomes.RAST.CDS.215 or Pseudomonas_E_yamanorum_MAG_01__testmultiplegenomes.RAST.CDS.731.
- Glycerol 3-phosphate + aipdcoa -> CoA + 1aipdecg3p in the cytosol. anteisopentadecanoyl glycerol 3 phosphate O acyltransferase (EC 2.3.1.15), encoded by Pseudomonas_E_yamanorum_MAG_01__testmultiplegenomes.RAST.CDS.570.
- ATP + CoA + Fatty acid (Iso-C15:0) -> Diphosphate + AMP + ipdcoa in the cytosol. FACOAL150ISO (EC 6.2.1.3), encoded by Pseudomonas_E_yamanorum_MAG_01__testmultiplegenomes.RAST.CDS.215 or Pseudomonas_E_yamanorum_MAG_01__testmultiplegenomes.RAST.CDS.3373 or Pseudomonas_E_yamanorum_MAG_01__testmultiplegenomes.RAST.CDS.731 or Pseudomonas_E_yamanorum_MAG_01__testmultiplegenomes.RAST.CDS.2186 or Pseudomonas_E_yamanorum_MAG_01__testmultiplegenomes.RAST.CDS.3043 or Pseudomonas_E_yamanorum_MAG_01__testmultiplegenomes.RAST.CDS.2022.
- Glycerol 3-phosphate + ipdcoa -> CoA + 1ipdecg3p in the cytosol. isopentadecanoyl glycerol 3 phosphate O acyltransferase (EC 2.3.1.15), encoded by Pseudomonas_E_yamanorum_MAG_01__testmultiplegenomes.RAST.CDS.570.
- ATP + CoA + Fatty acid (iso-C16:0) -> Diphosphate + AMP + ihdcoa in the cytosol. FACOAL160ISO (EC 6.2.1.3), encoded by Pseudomonas_E_yamanorum_MAG_01__testmultiplegenomes.RAST.CDS.3373 or Pseudomonas_E_yamanorum_MAG_01__testmultiplegenomes.RAST.CDS.215 or Pseudomonas_E_yamanorum_MAG_01__testmultiplegenomes.RAST.CDS.731 or Pseudomonas_E_yamanorum_MAG_01__testmultiplegenomes.RAST.CDS.2186 or Pseudomonas_E_yamanorum_MAG_01__testmultiplegenomes.RAST.CDS.2022 or Pseudomonas_E_yamanorum_MAG_01__testmultiplegenomes.RAST.CDS.3043.
- Glycerol 3-phosphate + ihdcoa -> CoA + 1ihdecg3p in the cytosol. isohexadecanoyl glycerol 3 phosphate O acyltransferase (EC 2.3.1.15), encoded by Pseudomonas_E_yamanorum_MAG_01__testmultiplegenomes.RAST.CDS.570.
- ATP + CoA + Fatty acid (Anteiso-C17:0) -> Diphosphate + AMP + aihpdcoa in the cytosol. FACOAL170anteiso (EC 6.2.1.3), encoded by Pseudomonas_E_yamanorum_MAG_01__testmultiplegenomes.RAST.CDS.2022 or Pseudomonas_E_yamanorum_MAG_01__testmultiplegenomes.RAST.CDS.3043 or Pseudomonas_E_yamanorum_MAG_01__testmultiplegenomes.RAST.CDS.2186 or Pseudomonas_E_yamanorum_MAG_01__testmultiplegenomes.RAST.CDS.731 or Pseudomonas_E_yamanorum_MAG_01__testmultiplegenomes.RAST.CDS.3373 or Pseudomonas_E_yamanorum_MAG_01__testmultiplegenomes.RAST.CDS.215.
- Glycerol 3-phosphate + aihpdcoa -> CoA + 1aihpdecg3p in the cytosol. anteisoheptadecanoyl glycerol 3 phosphate O acyltransferase (EC 2.3.1.15), encoded by Pseudomonas_E_yamanorum_MAG_01__testmultiplegenomes.RAST.CDS.570.
- ATP + CoA + Fatty acid (Iso-C17:0) -> Diphosphate + AMP + ihpdcoa in the cytosol. FACOAL170ISO (EC 6.2.1.3), encoded by Pseudomonas_E_yamanorum_MAG_01__testmultiplegenomes.RAST.CDS.2022 or Pseudomonas_E_yamanorum_MAG_01__testmultiplegenomes.RAST.CDS.3043 or Pseudomonas_E_yamanorum_MAG_01__testmultiplegenomes.RAST.CDS.2186 or Pseudomonas_E_yamanorum_MAG_01__testmultiplegenomes.RAST.CDS.731 or Pseudomonas_E_yamanorum_MAG_01__testmultiplegenomes.RAST.CDS.3373 or Pseudomonas_E_yamanorum_MAG_01__testmultiplegenomes.RAST.CDS.215.
- Glycerol 3-phosphate + ihpdcoa -> CoA + 1ihpdecg3p in the cytosol. isoheptadecanoyl glycerol 3 phosphate O acyltransferase (EC 2.3.1.15), encoded by Pseudomonas_E_yamanorum_MAG_01__testmultiplegenomes.RAST.CDS.570.
- 4-methyl-3-hydroxy-hexanoyl-ACP <-> H2O + 4mthex2eACP in the cytosol. 4 methyl 3 hydroxy hexanoyl ACP hydro lyase (EC 4.2.1.0), encoded by Pseudomonas_E_yamanorum_MAG_01__testmultiplegenomes.RAST.CDS.1898.
- 10m3hddcaACP <-> H2O + 10mtddec2eACP in the cytosol. 10 methyl 3 hydroxy dodecanoyl ACP hydro lyase (EC 4.2.1.0), encoded by Pseudomonas_E_yamanorum_MAG_01__testmultiplegenomes.RAST.CDS.1898.
- 14m3hpalmACP <-> H2O + 14mtpalm2eACP in the cytosol. 14 methyl 3 hydroxy hexa decanoyl ACP hydro lyase (EC 4.2.1.0), encoded by Pseudomonas_E_yamanorum_MAG_01__testmultiplegenomes.RAST.CDS.1898.
- 5m3hhexACP <-> H2O + 5mthex2eACP in the cytosol. 5 methyl 3 hydroxy hexanoyl ACP hydro lyase (EC 4.2.1.0), encoded by Pseudomonas_E_yamanorum_MAG_01__testmultiplegenomes.RAST.CDS.1898.
- 7m3hocACP <-> H2O + 7mtoct2eACP in the cytosol. 7 methyl 3 hydroxy octanoyl ACP hydro lyase (EC 4.2.1.0), encoded by Pseudomonas_E_yamanorum_MAG_01__testmultiplegenomes.RAST.CDS.1898.
- 11m3hddcaACP <-> H2O + 11mtddec2eACP in the cytosol. 11 methyl 3 hydroxy dodecanoyl ACP hydro lyase (EC 4.2.1.0), encoded by Pseudomonas_E_yamanorum_MAG_01__testmultiplegenomes.RAST.CDS.1898.
- 15m3hpalmACP <-> H2O + 15mtpalm2eACP in the cytosol. 15 methyl 3 hydroxy hexa decanoyl ACP hydro lyase (EC 4.2.1.0), encoded by Pseudomonas_E_yamanorum_MAG_01__testmultiplegenomes.RAST.CDS.1898.
- CoA + Myristoyl-ACP (n-C14:0ACP) <-> Tetradecanoyl-CoA (n-C14:0CoA) + ACP in the cytosol. Acyl carrier protein acetyltransferase, encoded by Pseudomonas_E_yamanorum_MAG_01__testmultiplegenomes.RAST.CDS.423.
- H+ + CoA + Octadecanoyl-ACP (n-C18:0ACP) <-> ACP + Stearoyl-CoA (n-C18:0CoA) in the cytosol. stearyl ACP acyl carrier protein transferase (EC 2.3.1.3), encoded by Pseudomonas_E_yamanorum_MAG_01__testmultiplegenomes.RAST.CDS.423.
- ATP + ACP + Tetradecenoate (n-C14:1) -> 2 H+ + Diphosphate + AMP + Cis-tetradec-7-enoyl-[acyl-carrier protein] (n-C14:1) in the cytosol. acyl acyl carrier protein synthetase n C14 1 (EC 6.2.1.20), encoded by Pseudomonas_E_yamanorum_MAG_01__testmultiplegenomes.RAST.CDS.790 or Pseudomonas_E_yamanorum_MAG_01__testmultiplegenomes.RAST.CDS.791.
- 2 H+ + Glycerol 3-phosphate + Cis-tetradec-7-enoyl-[acyl-carrier protein] (n-C14:1) -> ACP + 1-tetradec-7-enoyl-sn-glycerol 3-phosphate in the cytosol. glycerol 3 phosphate acyltransferase C14 1 (EC 2.3.1.15), encoded by Pseudomonas_E_yamanorum_MAG_01__testmultiplegenomes.RAST.CDS.570 or (Pseudomonas_E_yamanorum_MAG_01__testmultiplegenomes.RAST.CDS.790 or Pseudomonas_E_yamanorum_MAG_01__testmultiplegenomes.RAST.CDS.791).
- H2O + 1-tetradec-7-enoyl-sn-glycerol 3-phosphate -> 2 H+ + Glycerol 3-phosphate + Tetradecenoate (n-C14:1) in the cytosol. Lysophospholipase L1 2 acylglycerophosphotidate n C14 1 periplasm (EC 3.1.1.5), encoded by Pseudomonas_E_yamanorum_MAG_01__testmultiplegenomes.RAST.CDS.3150 or Pseudomonas_E_yamanorum_MAG_01__testmultiplegenomes.RAST.CDS.732.
- Glycerol 3-phosphate + Dodecanoyl-ACP (n-C12:0ACP) -> ACP + 1-dodecanoyl-sn-glycerol 3-phosphate in the cytosol. glycerol 3 phosphate acyltransferase C12 0 (EC 2.3.1.15), encoded by Pseudomonas_E_yamanorum_MAG_01__testmultiplegenomes.RAST.CDS.570 or (Pseudomonas_E_yamanorum_MAG_01__testmultiplegenomes.RAST.CDS.790 or Pseudomonas_E_yamanorum_MAG_01__testmultiplegenomes.RAST.CDS.791).
- H2O + 1-dodecanoyl-sn-glycerol 3-phosphate <-> H+ + Glycerol 3-phosphate + Dodecanoate (n-C12:0) in the cytosol. Lysophospholipase L1 2 acylglycerophosphotidate n C12 0 periplasm (EC 3.1.1.5), encoded by Pseudomonas_E_yamanorum_MAG_01__testmultiplegenomes.RAST.CDS.3150 or Pseudomonas_E_yamanorum_MAG_01__testmultiplegenomes.RAST.CDS.732.
- ATP + ACP + Dodecanoate (n-C12:0) -> H+ + Diphosphate + AMP + Dodecanoyl-ACP (n-C12:0ACP) in the cytosol. laurate acyl carrier protein ligase (EC 6.2.1.20), encoded by (Pseudomonas_E_yamanorum_MAG_01__testmultiplegenomes.RAST.CDS.791 or Pseudomonas_E_yamanorum_MAG_01__testmultiplegenomes.RAST.CDS.790) or Pseudomonas_E_yamanorum_MAG_01__testmultiplegenomes.RAST.CDS.804.
- H2O + 1-Acyl-sn-glycero-3-phosphoethanolamine (n-C12:0) <-> H+ + Sn-Glycero-3-phosphoethanolamine + Dodecanoate (n-C12:0) in the cytosol. Lysophospholipase L1 2 acylglycerophosphoethanolamine n C12 0 periplasm (EC 3.1.1.5), encoded by Pseudomonas_E_yamanorum_MAG_01__testmultiplegenomes.RAST.CDS.3150 or Pseudomonas_E_yamanorum_MAG_01__testmultiplegenomes.RAST.CDS.732.
- H2O + 1-Acyl-sn-glycero-3-phosphoglycerol (n-C12:0) <-> H+ + Dodecanoate (n-C12:0) + Glycerophosphoglycerol in the cytosol. Lysophospholipase L1 2 acylglycerophosphoglycerol n C12 0 periplasm (EC 3.1.1.5), encoded by Pseudomonas_E_yamanorum_MAG_01__testmultiplegenomes.RAST.CDS.732 or Pseudomonas_E_yamanorum_MAG_01__testmultiplegenomes.RAST.CDS.3150.
- H2O + 2-dodecanoyl-sn-glycerol 3-phosphate <-> 2 H+ + Glycerol 3-phosphate + Dodecanoate (n-C12:0) in the cytosol. Lysophospholipase L2 2 acylglycerophosphotidate n C12 0 (EC 3.1.1.5), encoded by Pseudomonas_E_yamanorum_MAG_01__testmultiplegenomes.RAST.CDS.3150 or Pseudomonas_E_yamanorum_MAG_01__testmultiplegenomes.RAST.CDS.732.
- H2O + 2-Acyl-sn-glycero-3-phosphoethanolamine (n-C12:0) <-> H+ + Sn-Glycero-3-phosphoethanolamine + Dodecanoate (n-C12:0) in the cytosol. Lysophospholipase L2 2 acylglycerophosphoethanolamine n C12 0 (EC 3.1.1.5), encoded by Pseudomonas_E_yamanorum_MAG_01__testmultiplegenomes.RAST.CDS.3150 or Pseudomonas_E_yamanorum_MAG_01__testmultiplegenomes.RAST.CDS.732.
- H2O + 2-Acyl-sn-glycero-3-phosphoglycerol (n-C12:0) <-> H+ + Dodecanoate (n-C12:0) + Glycerophosphoglycerol in the cytosol. Lysophospholipase L2 2 acylglycerophosphoglycerol n C12 0 (EC 3.1.1.5), encoded by Pseudomonas_E_yamanorum_MAG_01__testmultiplegenomes.RAST.CDS.732 or Pseudomonas_E_yamanorum_MAG_01__testmultiplegenomes.RAST.CDS.3150.
- H2O + Glycerophosphoglycerol -> H+ + Glycerol 3-phosphate + Glycerol in the cytosol. Glycerophosphodiester phosphodiesterase (EC 3.1.4.46), encoded by Pseudomonas_E_yamanorum_MAG_01__testmultiplegenomes.RAST.CDS.1370.
- Glycerol 3-phosphate + Myristoyl-ACP (n-C14:0ACP) -> ACP + 1-tetradecanoyl-sn-glycerol 3-phosphate in the cytosol. glycerol 3 phosphate acyltransferase C14 0 (EC 2.3.1.15), encoded by Pseudomonas_E_yamanorum_MAG_01__testmultiplegenomes.RAST.CDS.570.
- H+ + Myristoyl-ACP (n-C14:0ACP) + 1-tetradecanoyl-sn-glycerol 3-phosphate -> ACP + 1,2-ditetradecanoyl-sn-glycerol 3-phosphate in the cytosol. 1 tetradecanoyl sn glycerol 3 phosphate O acyltransferase n C14 0 (EC 2.3.1.51), encoded by Pseudomonas_E_yamanorum_MAG_01__testmultiplegenomes.RAST.CDS.1827 or Pseudomonas_E_yamanorum_MAG_01__testmultiplegenomes.RAST.CDS.556.
- ATP + Hexadecanoate (n-C16:0) + ACP -> 2 H+ + Diphosphate + AMP + Palmitoyl-ACP (n-C16:0ACP) in the cytosol. palmitate acyl carrier protein ligase (EC 6.2.1.20), encoded by Pseudomonas_E_yamanorum_MAG_01__testmultiplegenomes.RAST.CDS.804.
- Palmitoyl-ACP (n-C16:0ACP) + Malonyl-[acyl-carrier protein] -> CO2 + ACP + 3ooctdecACP in the cytosol. 3 Oxooctodecanoyl ACP malonyl acyl carrier protein C acyltransferase decarboxylating (EC 2.3.1.0), encoded by Pseudomonas_E_yamanorum_MAG_01__testmultiplegenomes.RAST.CDS.498 or Pseudomonas_E_yamanorum_MAG_01__testmultiplegenomes.RAST.CDS.1134 or Pseudomonas_E_yamanorum_MAG_01__testmultiplegenomes.RAST.CDS.779 or Pseudomonas_E_yamanorum_MAG_01__testmultiplegenomes.RAST.CDS.793.
- ATP + ACP + Hexadecenoate (n-C16:1) -> 2 H+ + Diphosphate + AMP + Cis-hexadec-9-enoyl-[acyl-carrier protein] (n-C16:1) in the cytosol. acyl acyl carrier protein synthetase n C16 1 (EC 6.2.1.20), encoded by Pseudomonas_E_yamanorum_MAG_01__testmultiplegenomes.RAST.CDS.804 or (Pseudomonas_E_yamanorum_MAG_01__testmultiplegenomes.RAST.CDS.791 or Pseudomonas_E_yamanorum_MAG_01__testmultiplegenomes.RAST.CDS.790).
- 2 H+ + Glycerol 3-phosphate + Cis-hexadec-9-enoyl-[acyl-carrier protein] (n-C16:1) -> ACP + 1-hexadec-9-enoyl-sn-glycerol 3-phosphate in the cytosol. glycerol 3 phosphate acyltransferase C16 1 (EC 2.3.1.15), encoded by Pseudomonas_E_yamanorum_MAG_01__testmultiplegenomes.RAST.CDS.570.
- H2O + 1-hexadec-9-enoyl-sn-glycerol 3-phosphate <-> 2 H+ + Glycerol 3-phosphate + Hexadecenoate (n-C16:1) in the cytosol. Lysophospholipase L1 2 acylglycerophosphotidate n C16 1 periplasm (EC 3.1.1.5), encoded by Pseudomonas_E_yamanorum_MAG_01__testmultiplegenomes.RAST.CDS.732 or Pseudomonas_E_yamanorum_MAG_01__testmultiplegenomes.RAST.CDS.3150.
- 2 H+ + Glycerol 3-phosphate + Palmitoyl-ACP (n-C16:0ACP) -> ACP + 1-hexadecanoyl-sn-glycerol 3-phosphate in the cytosol. glycerol 3 phosphate acyltransferase C16 0 (EC 2.3.1.15), encoded by Pseudomonas_E_yamanorum_MAG_01__testmultiplegenomes.RAST.CDS.570 or (Pseudomonas_E_yamanorum_MAG_01__testmultiplegenomes.RAST.CDS.791 or Pseudomonas_E_yamanorum_MAG_01__testmultiplegenomes.RAST.CDS.790).
- H2O + 1-hexadecanoyl-sn-glycerol 3-phosphate <-> 2 H+ + Glycerol 3-phosphate + Hexadecanoate (n-C16:0) in the cytosol. Lysophospholipase L1 2 acylglycerophosphotidate n C16 0 periplasm (EC 3.1.1.5), encoded by Pseudomonas_E_yamanorum_MAG_01__testmultiplegenomes.RAST.CDS.3150 or Pseudomonas_E_yamanorum_MAG_01__testmultiplegenomes.RAST.CDS.732.
- H+ + Glycerol 3-phosphate + Octadecanoyl-ACP (n-C18:0ACP) -> ACP + 1-octadecanoyl-sn-glycerol 3-phosphate in the cytosol. glycerol 3 phosphate acyltransferase C18 0 (EC 2.3.1.15), encoded by Pseudomonas_E_yamanorum_MAG_01__testmultiplegenomes.RAST.CDS.570.
- H2O + 1-octadecanoyl-sn-glycerol 3-phosphate <-> H+ + Glycerol 3-phosphate + Octadecanoate (n-C18:0) in the cytosol. Lysophospholipase L1 2 acylglycerophosphotidate n C18 0 periplasm (EC 3.1.1.5), encoded by Pseudomonas_E_yamanorum_MAG_01__testmultiplegenomes.RAST.CDS.732 or Pseudomonas_E_yamanorum_MAG_01__testmultiplegenomes.RAST.CDS.3150.
- 2 H+ + Glycerol 3-phosphate + Cis-octadec-11-enoyl-[acyl-carrier protein] (n-C18:1) -> ACP + 1-octadec-11-enoyl-sn-glycerol 3-phosphate in the cytosol. glycerol 3 phosphate acyltransferase C18 1 (EC 2.3.1.15), encoded by Pseudomonas_E_yamanorum_MAG_01__testmultiplegenomes.RAST.CDS.570.
- H+ + 1-octadec-11-enoyl-sn-glycerol 3-phosphate + Cis-octadec-11-enoyl-[acyl-carrier protein] (n-C18:1) -> ACP + 1,2-dioctadec-11-enoyl-sn-glycerol 3-phosphate in the cytosol. 1 octadec 7 enoyl sn glycerol 3 phosphate O acyltransferase n C18 1 (EC 2.3.1.51), encoded by Pseudomonas_E_yamanorum_MAG_01__testmultiplegenomes.RAST.CDS.556 or Pseudomonas_E_yamanorum_MAG_01__testmultiplegenomes.RAST.CDS.1827.
- ATP + ACP + Octanoate (n-C8:0) -> H+ + Diphosphate + AMP + Octanoyl-ACP (n-C8:0ACP) in the cytosol. RXN 5741c (EC 6.2.1.20, 6.2.1.47), encoded by Pseudomonas_E_yamanorum_MAG_01__testmultiplegenomes.RAST.CDS.804.
- 40.1102 ATP + 35.5403 H2O + 0.00280616 Thiamine diphosphate + 0.00280616 Riboflavin + 0.00280616 Fe2+ + 0.00280616 Iron (Fe3+) + 0.00280616 NAD+ + 0.00280616 NADP+ + 0.219088 L-Glutamate + 0.219088 L-Glutamine + 0.00280616 Reduced glutathione + 0.0908319 UTP + 0.00280616 FMN + 0.00280616 FAD + 0.00280616 Pyridoxal 5'-phosphate + 0.127801 L-Methionine + 0.00280616 S-Adenosyl-L-methionine + 0.00280616 CoA + 0.179456 L-Serine + 0.427934 L-Alanine + 0.00280616 Protoheme + 0.135407 GTP + 0.200831 L-Aspartate + 0.00280616 UDP-N-acetyl-D-glucosamine + 0.285438 L-Lysine + 0.200831 L-Asparagine + 0.50987 Glycine + 0.246697 L-Arginine + 0.0841036 CTP + 0.184355 L-Proline + 0.0472019 L-Tryptophan + 0.154519 L-Phenylalanine + 0.120677 L-Tyrosine + 0.211073 L-Threonine + 0.0761465 L-Cysteine + 0.00280616 10-Formyltetrahydrofolate + 0.00280616 5,6,7,8-Tetrahydrofolate + 0.00280616 5-Methyltetrahydrofolate + 0.375389 L-Leucine + 0.0127191 DATP + 0.00280616 Putrescine + 0.0792636 L-Histidine + 0.352233 L-Valine + 0.00280616 Adenosylcobalamin + 0.0193189 DGTP + 0.00280616 Spermidine + 0.0127191 DTTP + 0.241799 L-Isoleucine + 0.0193189 DCTP + 0.00280616 Siroheme + 0.0250106 Undecaprenyl diphosphate + 0.00280616 Zinc + 0.00280616 Sulfate + 0.00280616 Potassium + 0.00280616 ACP + 0.00280616 Calcium + 0.00280616 Copper + 0.00280616 Magnesium + 0.00280616 Manganese + 0.0311453 Phosphatidylethanolamine (dioctadecanoyl, n-C18:0) + 0.0311453 Phosphatidylglycerol (dioctadecanoyl, n-C18:0) + 0.0311453 Cardiolipin (tetraoctadecanoyl, n-C18:0) + 0.00280616 Chloride + 0.00280616 Co2+ + 0.00280616 Menaquinone 8 + 0.00280616 2-Demethylmenaquinone 8 + 0.0250106 Core oligosaccharide lipid A + 0.00280616 Ubiquinone-8 + 0.00280616 Biotin + 0.0250106 PGP + proteinsynth + dnarep + rnatrans -> 40 H+ + 40 ADP + 39.9972 Phosphate + Biomass: total + 0.484594 Diphosphate + 0.00280616 5,6-Dimethylbenzimidazole + 0.00280616 Cobinamide + 0.00280616 Apoprotein + 0.0250106 PGPm1 in the cytosol. GramNegativeBiomass auto biomass, no gene assigned.
- Undecaprenyl-diphospho-N-acetylmuramoyl-(N-acetylglucosamine)-L-ala-D-glu-meso-2,6-diaminopimeloyl-D-ala-D-ala + PGPm1 <-> Undecaprenyl diphosphate + PGP in the cytosol. Peptidoglycan subunit synthesis, encoded by Pseudomonas_E_yamanorum_MAG_01__testmultiplegenomes.RAST.CDS.2781 or Pseudomonas_E_yamanorum_MAG_01__testmultiplegenomes.RAST.CDS.1782 or Pseudomonas_E_yamanorum_MAG_01__testmultiplegenomes.RAST.CDS.92.
- (O16 antigen)x2 undecaprenyl diphosphate + O16 antigen undecaprenyl diphosphate <-> Undecaprenyl diphosphate + (O16 antigen)x3 undecaprenyl diphosphate in the cytosol. O16 antigen polymerase periplasm, encoded by Pseudomonas_E_yamanorum_MAG_01__testmultiplegenomes.RAST.CDS.2065.
- ATP + 1,2-Diacyl-sn-glycerol (dioctadec-11-enoyl, n-C18:1) <-> ADP + 1,2-dioctadec-11-enoyl-sn-glycerol 3-phosphate in the cytosol. diacylglycerol kinase n C18 1 (EC 2.7.1.107), encoded by Pseudomonas_E_yamanorum_MAG_01__testmultiplegenomes.RAST.CDS.1193.
- CTP + 1,2-dioctadec-11-enoyl-sn-glycerol 3-phosphate -> H+ + Diphosphate + CDP-1,2-dioctadec-11-enoylglycerol in the cytosol. CDP diacylglycerol synthetase n C18 1 (EC 2.7.7.41), encoded by Pseudomonas_E_yamanorum_MAG_01__testmultiplegenomes.RAST.CDS.1892 or Pseudomonas_E_yamanorum_MAG_01__testmultiplegenomes.RAST.CDS.1826.
- L-Serine + CDP-1,2-dioctadec-11-enoylglycerol -> 2 H+ + CMP + Phosphatidylserine (dioctadec-11-enoyl, n-C18:1) in the cytosol. Phosphatidylserine syntase n C18 1 (EC 2.7.8.8), encoded by Pseudomonas_E_yamanorum_MAG_01__testmultiplegenomes.RAST.CDS.1686.
- H2O + 1-octadec-11-enoyl-sn-glycerol 3-phosphate <-> 2 H+ + Glycerol 3-phosphate + Octadecenoate (n-C18:1) in the cytosol. Lysophospholipase L1 2 acylglycerophosphotidate n C18 1 periplasm (EC 3.1.1.5), encoded by Pseudomonas_E_yamanorum_MAG_01__testmultiplegenomes.RAST.CDS.732 or Pseudomonas_E_yamanorum_MAG_01__testmultiplegenomes.RAST.CDS.3150.
- H2O + Glycerophosphoserine <-> H+ + L-Serine + Glycerol 3-phosphate in the cytosol. Glycerophosphodiester phosphodiesterase Glycerophosphoserine (EC 3.1.4.46), encoded by Pseudomonas_E_yamanorum_MAG_01__testmultiplegenomes.RAST.CDS.1370.
- H2O + 1-tetradecanoyl-sn-glycerol 3-phosphate <-> H+ + Glycerol 3-phosphate + Tetradecanoate (n-C14:0) in the cytosol. Lysophospholipase L1 2 acylglycerophosphotidate n C14 0 periplasm (EC 3.1.1.5), encoded by Pseudomonas_E_yamanorum_MAG_01__testmultiplegenomes.RAST.CDS.3150 or Pseudomonas_E_yamanorum_MAG_01__testmultiplegenomes.RAST.CDS.732.
- H2O + 2-tetradecanoyl-sn-glycerol 3-phosphate <-> 2 H+ + Glycerol 3-phosphate + Tetradecanoate (n-C14:0) in the cytosol. Lysophospholipase L2 2 acylglycerophosphotidate n C14 0 (EC 3.1.1.5), encoded by Pseudomonas_E_yamanorum_MAG_01__testmultiplegenomes.RAST.CDS.732 or Pseudomonas_E_yamanorum_MAG_01__testmultiplegenomes.RAST.CDS.3150.
- H2O + 2-hexadecanoyl-sn-glycerol 3-phosphate <-> 2 H+ + Glycerol 3-phosphate + Hexadecanoate (n-C16:0) in the cytosol. Lysophospholipase L2 2 acylglycerophosphotidate n C16 0 (EC 3.1.1.5), encoded by Pseudomonas_E_yamanorum_MAG_01__testmultiplegenomes.RAST.CDS.732 or Pseudomonas_E_yamanorum_MAG_01__testmultiplegenomes.RAST.CDS.3150.